Tetracycline biosynthesis in Azorhizobium caulinodans (strain ATCC 43989 / DSM 5975 / ORS 571)
Subsystem of Path2Models BMID000000140621, a genome-scale metabolic model of Azorhizobium caulinodans (strain ATCC 43989 / DSM 5975 / ORS 571). It holds 1 reaction and 4 genes.
The model assigns no subsystems; reactions are grouped by the KEGG pathway of their KEGG reaction, so a group may be only a fragment of its pathway. Arrows are two-way because the pipeline did not curate directions.

- H(+) + malonyl-CoA(5-) + ADP + phosphate <=> acetyl-CoA(4-) + ATP + bicarbonate in the intracellular. Acetyl-CoA:carbon-dioxide ligase (ADP-forming) (EC 6.4.1.2), encoded by AZC_1024 or AZC_3074 or AZC_3075 or AZC_3315.

Genes: AZC_1024, AZC_3074, AZC_3075, AZC_3315